Novobiocin biosynthesis in Haemophilus influenzae F3031
Subsystem of Path2Models BMID000000141698, a genome-scale metabolic model of Haemophilus influenzae F3031. It holds 2 reactions and 6 genes.
The model assigns no subsystems; reactions are grouped by the KEGG pathway of their KEGG reaction, so a group may be only a fragment of its pathway. Arrows are two-way because the pipeline did not curate directions.

1. L-tyrosine:2-oxoglutarate aminotransferase (MNXR32524_i), EC 2.6.1.1, 2.6.1.5, 2.6.1.57, 2.6.1.9
   2-oxoglutarate + L-tyrosine zwitterion <=> 3-(4-hydroxyphenyl)pyruvate + L-glutamate  (intracellular)
   Genes: HIBPF10190 or HIBPF11050 or HIBPF18590 or MetaCyc_GJN7_929_MONOMER

2. Prephenate:NAD+ oxidoreductase(decarboxylating) (MNXR4402_i), EC 1.3.1.12, 1.3.1.43, 1.3.1.52
   prephenate + NAD(+) <=> NADH(2-) + CO(2) + 3-(4-hydroxyphenyl)pyruvate  (intracellular)
   Genes: HIBPF06890 or MetaCyc_GJN7_618_MONOMER